blankName (saracardoso/Metabolic_Models): Transport reactions (part 18 of 21)
Organism: Homo sapiens
4034 reactions and 586 genes.

- 5alpha-androstane-3,17-dione [endoplasmic reticulum] + ATP [cytosol] + H2O [cytosol] => 5alpha-androstane-3,17-dione [cytosol] + ADP [cytosol] + H+ [cytosol] + Pi [cytosol]. Transport of 5Alpha-Androstane-3, 17-Dione, Endoplasmatic Reticulum, no gene assigned. PMID 15290871. Closed in the default model.
- 5alpha-androstane-3,17-dione [cytosol] + ATP [cytosol] + H2O [cytosol] => ADP [cytosol] + H+ [cytosol] + Pi [cytosol] + 5alpha-androstane-3,17-dione [extracellular]. Transport of 5Alpha-Androstane-3, 17-Dione, Extracellular, encoded by ABCB1. PMID 15290871.
- ATP [cytosol] + estrone [cytosol] + H2O [cytosol] => ADP [cytosol] + H+ [cytosol] + Pi [cytosol] + estrone [extracellular]. Transport of Estrone, Extracellular, no gene assigned. PMID 15290871, 11105986.
- 2-hydroxyestrone [cytosol] + ATP [cytosol] + H2O [cytosol] => ADP [cytosol] + H+ [cytosol] + Pi [cytosol] + 2-hydroxyestrone [extracellular]. Transport of 2-Hydroxyestrone, Extracellular, no gene assigned. PMID 15290871, 11105986.
- cholesterol-ester-palm [endoplasmic reticulum] => cholesterol-ester-palm [cytosol]. Transport of Cholesterol-Ester-Palm, Endoplasmatic Reticulum, within Lipoproteins, no gene assigned. PMID 10998465. Closed in the default model.
- cholesterol-ester-palm [cytosol] => cholesterol-ester-palm [extracellular]. Transport of Cholesterol-Ester-Palm, Extracellular Space, within Lipoproteins, no gene assigned. PMID 10998465. Closed in the default model.
- 24-hydroxycholesterol [endoplasmic reticulum] => 24-hydroxycholesterol [cytosol]. Transport of (24S)-24-Hydroxycholesterol, Endoplasmatic Reticulum, within Lipoproteins, no gene assigned. PMID 10998465. Closed in the default model.
- 24-hydroxycholesterol [cytosol] => 24-hydroxycholesterol [extracellular]. Transport of (24S)-24-Hydroxycholesterol, Extracellular Space, within Lipoproteins, no gene assigned. PMID 10998465.
- 25-hydroxycholesterol [endoplasmic reticulum] => 25-hydroxycholesterol [cytosol]. Transport of 25-Hydroxycholesterol, Endoplasmatic Reticulum, within Lipoproteins, no gene assigned. PMID 10998465.
- 25-hydroxycholesterol [cytosol] => 25-hydroxycholesterol [extracellular]. Transport of 25-Hydroxycholesterol, Extracellular Space, within Lipoproteins, no gene assigned. PMID 10998465.
- desmosterol [endoplasmic reticulum] => desmosterol [cytosol]. Transport of Desmosterol, Endoplasmatic Reticulum, within Lipoproteins, no gene assigned. PMID 10998465. Closed in the default model.
- desmosterol [cytosol] => desmosterol [extracellular]. Transport of Desmosterol, Extracellular Space, within Lipoproteins, no gene assigned. PMID 10998465.
- 3-iodo-L-tyrosine [cytosol] + Na+ [extracellular] <=> Na+ [cytosol] + 3-iodo-L-tyrosine [extracellular]. Transport of 3-Iodo-L-Tyrosine, no gene assigned.
- 3,5-diiodo-L-tyrosine [cytosol] + Na+ [extracellular] <=> Na+ [cytosol] + 3,5-diiodo-L-tyrosine [extracellular]. Transport of 3, 5-Diiodo-L-Tyrosine, no gene assigned.
- 13-cis-retinoate [cytosol] <=> 13-cis-retinoate [extracellular]. Transport of 13-Cis-Retinoate, no gene assigned.
- 9-cis-retinoate [cytosol] <=> 9-cis-retinoate [extracellular]. Transport of 9-Cis-Retinoate, no gene assigned.
- 2,5-dihydroxybenzoate [cytosol] <=> 2,5-dihydroxybenzoate [extracellular]. 2, 5-Dihydroxybenzoate Diffusion, Cytosol, no gene assigned.
- formyl-N-acetyl-5-methoxykynurenamine [cytosol] <=> formyl-N-acetyl-5-methoxykynurenamine [extracellular]. Formyl-N-Acetyl-5-Methoxykynurenamine Diffusion, Cytosol, no gene assigned.
- peroxynitrite [cytosol] <=> peroxynitrite [extracellular]. Peroxynitrite Diffusion, Cytosol, no gene assigned. PMID 19267456.
- homocysteine-thiolactone [cytosol] <=> homocysteine-thiolactone [extracellular]. Transport of HomocysteineThiolactone, no gene assigned. PMID 22406444.
- ATP [cytosol] + gamma-glutamyl-cysteine [cytosol] + H2O [cytosol] => ADP [cytosol] + H+ [cytosol] + Pi [cytosol] + gamma-glutamyl-cysteine [extracellular]. Transport (ATP-Dependent) into Extracellular Space, no gene assigned. PMID 12897433.
- melatonin [cytosol] => melatonin [extracellular]. Melatonin Diffusion, Cytosol, no gene assigned. PMID 15649735.
- 6-hydroxymelatonin [cytosol] => 6-hydroxymelatonin [extracellular]. 6-Hydroxymelatonin Diffusion, Cytosol, no gene assigned.
- picolinic acid [cytosol] <=> picolinic acid [extracellular]. Assumed Passive Diffusion into Extracellular Space, no gene assigned.
- uroporphyrin I [cytosol] <=> uroporphyrin I [extracellular]. Assumed Passive Diffusion into Extracellular Space, no gene assigned.
- porphobilinogen [cytosol] <=> porphobilinogen [extracellular]. Assumed Passive Diffusion into Extracellular Space, no gene assigned.
- propane-1,2-diol [cytosol] <=> propane-1,2-diol [extracellular]. Assumed Passive Diffusion into Extracellular Space, no gene assigned.
- S-adenosylmethioninamine [cytosol] => S-adenosylmethioninamine [extracellular]. Assumed Passive Diffusion into Extracellular Space, no gene assigned. PMID 12031851. Closed in the default model.
- L-xylulose [cytosol] <=> L-xylulose [extracellular]. Assumed Passive Diffusion into Extracellular Space, no gene assigned.
- D-xylulose [cytosol] <=> D-xylulose [extracellular]. Assumed Passive Diffusion into Extracellular Space, no gene assigned.
- D-gluconic acid [cytosol] <=> D-gluconic acid [extracellular]. Assumed Passive Diffusion into Extracellular Space, no gene assigned.
- malonic-dialdehyde [cytosol] <=> malonic-dialdehyde [extracellular]. Assumed Passive Diffusion into Extracellular Space, no gene assigned. PMID 7132582.
- imidazole-4-acetate [extracellular] <=> imidazole-4-acetate [cytosol]. Assumed Passive Diffusion into Extracellular Space, no gene assigned.
- sphinganine [extracellular] <=> sphinganine [cytosol]. Passive Diffusion into Extracellular Space, no gene assigned. PMID 16009329, 25133174.
- sphinganine [cytosol] => sphinganine [endoplasmic reticulum]. MAR08737, no gene assigned. Closed in the default model.
- 2-arachidonoylglycerol [cytosol] <=> 2-arachidonoylglycerol [extracellular]. Assumed Passive Diffusion into Extracellular Space, no gene assigned. PMID 16808043, 25817877.
- 12,13-hydroxyoctadec-9(z)-enoate [cytosol] + ATP [cytosol] + H2O [cytosol] => ADP [cytosol] + H+ [cytosol] + Pi [cytosol] + 12,13-hydroxyoctadec-9(z)-enoate [extracellular]. Transport (ATP-Dependent) into Extracellular Space, no gene assigned. PMID 9831619, 5555776, 23104810.
- 9,10-hydroxyoctadec-12(Z)-enoate [cytosol] + ATP [cytosol] + H2O [cytosol] => ADP [cytosol] + H+ [cytosol] + Pi [cytosol] + 9,10-hydroxyoctadec-12(Z)-enoate [extracellular]. Transport (ATP-Dependent) into Extracellular Space, no gene assigned. PMID 9831619, 5555776, 23104810.
- fructose-1,6-bisphosphate [cytosol] <=> fructose-1,6-bisphosphate [extracellular]. Transport to Extracellular Space, no gene assigned.
- cocaine [extracellular] <=> cocaine [cytosol]. Transport of Cocaine, no gene assigned.
- cocaine [cytosol] <=> cocaine [endoplasmic reticulum]. Transport of Cocaine, Endoplasmic Reticulum, no gene assigned.
- 5-amino-2-oxopentanoic acid [peroxisome] <=> 5-amino-2-oxopentanoic acid [cytosol]. Transport of 5-Amino-2-Oxopentanoic Acid, Peroxisome, no gene assigned.
- 5-amino-2-oxopentanoic acid [cytosol] <=> 5-amino-2-oxopentanoic acid [extracellular]. Transport of 5-Amino-2-Oxopentanoic Acid, Extracellular, no gene assigned.
- lanosterol [endoplasmic reticulum] => lanosterol [cytosol]. Transport of Lanosterol, Endoplasmic Reticulum, no gene assigned. Closed in the default model.
- lanosterol [cytosol] => lanosterol [extracellular]. Transport of Lanosterol, no gene assigned. PMID 10998465.
- Dopamine 4-O-Sulphate [cytosol] => Dopamine 4-O-Sulphate [extracellular]. Dopamine 4-0-Sulfate Transport (Diffusion), no gene assigned. PMID 23826355.
- ATP [cytosol] + H2O [cytosol] + Dopamine-4-O-Glucuronide [cytosol] => ADP [cytosol] + H+ [cytosol] + Pi [cytosol] + Dopamine-4-O-Glucuronide [extracellular]. Dopamine 4-O-Glucuronide Transport (EC 3.6.3.44), encoded by ABCC1. Closed in the default model.
- ATP [cytosol] + H2O [cytosol] + Dopamine-3-O-Glucuronide [cytosol] => ADP [cytosol] + H+ [cytosol] + Pi [cytosol] + Dopamine-3-O-Glucuronide [extracellular]. Dopamine 3-O-Glucuronide Transport (EC 3.6.3.44), encoded by ABCC1. PMID 8640791. Closed in the default model.
- 5-S-glutathionyl-L-dopa [cytosol] + ATP [cytosol] + H2O [cytosol] => ADP [cytosol] + H+ [cytosol] + Pi [cytosol] + 5-S-glutathionyl-L-dopa [extracellular]. Transport of 5-S-Glutathionyl-L-Dopa (EC 3.6.3.44), encoded by RALBP1 or ABCC1. PMID 9164836. Closed in the default model.
- 5-S-cysteinyldopa [cytosol] => 5-S-cysteinyldopa [extracellular]. Transport of 5-S-Cysteinyldopa, no gene assigned. Closed in the default model.
- ATP [cytosol] + H2O [cytosol] + 4-S-Glutathionyl-5,6-Dihydroxyindoline [cytosol] => ADP [cytosol] + H+ [cytosol] + Pi [cytosol] + 4-S-Glutathionyl-5,6-Dihydroxyindoline [extracellular]. Transport of 4-S-Glutathionyl-5, 6-Dihydroxyindoline, no gene assigned. Closed in the default model.
- 5-S-Cysteinyldopamine [cytosol] => 5-S-Cysteinyldopamine [extracellular]. Transport of 5-S-Cysteinyldopamine, no gene assigned. Closed in the default model.
- 5-S-glutathionyl-dopamine [cytosol] + ATP [cytosol] + H2O [cytosol] => ADP [cytosol] + H+ [cytosol] + Pi [cytosol] + 5-S-glutathionyl-dopamine [extracellular]. Transport of 5-S-Glutathionyl-Dopamine (EC 3.6.3.44), encoded by RALBP1 or ABCC1. Closed in the default model.
- 6,7-dihydroxy-1,2,3,4-tetrahydroisoquinoline [cytosol] => 6,7-dihydroxy-1,2,3,4-tetrahydroisoquinoline [extracellular]. Transport of 6, 7-Dihydroxy-1, 2, 3, 4-Tetrahydroisoquinoline, no gene assigned. PMID 8420138. Closed in the default model.
- 1,2-dehydrosalsolinol [cytosol] => 1,2-dehydrosalsolinol [extracellular]. Transport of 6, 7-Dihydroxy-1, 2, 3, 4-Tetrahydroisoquinoline, no gene assigned. PMID 8420138. Closed in the default model.
- GA1 [extracellular] => GA1 [lysosome]. Ganglioside Ga1 (Asialo Gm1) Endocytosis, no gene assigned.
- Galactosyl Glucosyl Ceramide [extracellular] => Galactosyl Glucosyl Ceramide [Golgi apparatus]. Lactosylceramide Endocytosis, no gene assigned. Closed in the default model.
- Galactosyl Glucosyl Ceramide [extracellular] => Galactosyl Glucosyl Ceramide [lysosome]. Lactosylceramide Endocytosis, no gene assigned. Closed in the default model.
- GD3 [extracellular] => GD3 [Golgi apparatus]. Ganglioside Gd3 Endocytosis, no gene assigned.
- GD3 [extracellular] => GD3 [lysosome]. Ganglioside Gd3 Endocytosis, no gene assigned. Closed in the default model.
- GD3 [lysosome] => GD3 [cytosol]. Transport of Gd3, Lysosomal, no gene assigned.
- Ganglioside Gm1 [extracellular] => Ganglioside Gm1 [lysosome]. Ganglioside Gm1 Endocytosis, no gene assigned. Closed in the default model.
- GM2 [extracellular] => GM2 [Golgi apparatus]. Ganglioside Gm2 Endocytosis, no gene assigned.
- GM2 [extracellular] => GM2 [lysosome]. Ganglioside Gm2 Endocytosis, no gene assigned.
- 19-hydroxytestosterone [cytosol] => 19-hydroxytestosterone [endoplasmic reticulum]. Omega Hydroxy Testosterone Transport, no gene assigned. Closed in the default model.
- UDP-galactose [cytosol] => UDP-galactose [nucleus]. UDPgalactose Transport (Nuclear), no gene assigned. Closed in the default model.
- UDP-galactose [cytosol] => UDP-galactose [endoplasmic reticulum]. UDPgalactose Transport, Endoplasmatic Reticulum, no gene assigned.
- (9Z,12Z,15Z,18Z)-tetracosatetraenoyl-CoA [cytosol] <=> (9Z,12Z,15Z,18Z)-tetracosatetraenoyl-CoA [mitochondria]. Fatty Acid Intracellular Transport, Mitochondrial, no gene assigned.
- (6Z,9Z,12Z,15Z,18Z)-tetracosapentaenoyl-CoA [cytosol] <=> (6Z,9Z,12Z,15Z,18Z)-tetracosapentaenoyl-CoA [mitochondria]. Fatty Acid Intracellular Transport, Mitochondrial, no gene assigned.
- (9Z,12Z,15Z,18Z,21Z)-tetracosapentaenoyl-CoA [cytosol] <=> (9Z,12Z,15Z,18Z,21Z)-tetracosapentaenoyl-CoA [mitochondria]. Fatty Acid Intracellular Transport, Mitochondrial, no gene assigned.
- 3,4-Dihydroxyphenylethanol [extracellular] <=> 3,4-Dihydroxyphenylethanol [cytosol]. Transport of 3, 4-Dihydroxyphenylethanol via Passive Diffusion, no gene assigned.
- D-galactosyl-N-acylsphingosine [cytosol] => D-galactosyl-N-acylsphingosine [endoplasmic reticulum]. Galactocerebroside Intracellular Transport, no gene assigned. Closed in the default model.
- D-galactosyl-N-acylsphingosine [cytosol] => D-galactosyl-N-acylsphingosine [nucleus]. Galactocerebroside Intracellular Transport, no gene assigned. Closed in the default model.
- ceramide pool [cytosol] => ceramide pool [nucleus]. Ceramide Transport Protei, no gene assigned. Closed in the default model.
- GD1a [Golgi apparatus] => GD1a [cytosol]. Transport of Gd1A, no gene assigned. Closed in the default model.
- ADP [Golgi apparatus] + ATP [cytosol] => ADP [cytosol] + ATP [Golgi apparatus]. ADP/ATP Transporter, Golgi, no gene assigned. Closed in the default model.
- GD1b [cytosol] <=> GD1b [lysosome]. Transport of Gd1B, no gene assigned.
- PAP [lysosome] => PAP [cytosol]. Adenosine 3', 5'-Bisphosphate Lysosome Transport, no gene assigned. Closed in the default model.
- ATP [cytosol] + H2O [cytosol] + Cholic acid-24glucuronide, CA-24G [cytosol] => ADP [cytosol] + H+ [cytosol] + Pi [cytosol] + Cholic acid-24glucuronide, CA-24G [extracellular]. Glucuronidated bile acid excretion (CA-24G), encoded by ABCC2 or ABCC3 or ABCG2. PMID 10529008, 25210150. Closed in the default model.
- Cholic acid-24glucuronide, CA-24G [cytosol] => Cholic acid-24glucuronide, CA-24G [endoplasmic reticulum]. Glucuronidated Compound Transport (CA-24G), no gene assigned. Closed in the default model.
- ATP [cytosol] + H2O [cytosol] + Chenodeoxycholic acid-24glucuronide, CDCA-24G [cytosol] => ADP [cytosol] + H+ [cytosol] + Pi [cytosol] + Chenodeoxycholic acid-24glucuronide, CDCA-24G [extracellular]. Glucuronidated bile acid excretion (CDCA-24G), encoded by ABCC2 or ABCB11 or ABCC3 or ABCG2. PMID 10529008, 25210150. Closed in the default model.
- Chenodeoxycholic acid-24glucuronide, CDCA-24G [cytosol] => Chenodeoxycholic acid-24glucuronide, CDCA-24G [endoplasmic reticulum]. Glucuronidated Compound Transport (CDCA-24G), no gene assigned. Closed in the default model.
- ATP [cytosol] + H2O [cytosol] + Chenodeoxycholic acid-3glucuronide, CDCA-3G [cytosol] => ADP [cytosol] + H+ [cytosol] + Pi [cytosol] + Chenodeoxycholic acid-3glucuronide, CDCA-3G [extracellular]. Glucuronidated bile acid excretion (CDCA-3G), encoded by ABCC2 or ABCB11 or ABCC3 or ABCG2. PMID 10529008, 25210150. Closed in the default model.
- Chenodeoxycholic acid-3glucuronide, CDCA-3G [cytosol] => Chenodeoxycholic acid-3glucuronide, CDCA-3G [endoplasmic reticulum]. Glucuronidated Compound Transport (CDCA-3G), no gene assigned. Closed in the default model.
- ATP [cytosol] + H2O [cytosol] + Deoxycholic acid-24glucuronide, CDA-24G [cytosol] => ADP [cytosol] + H+ [cytosol] + Pi [cytosol] + Deoxycholic acid-24glucuronide, CDA-24G [extracellular]. Glucuronidated bile acid excretion (DCA-24g), encoded by ABCC2 or ABCB11 or ABCC3 or ABCG2. PMID 10529008, 25210150. Closed in the default model.
- Deoxycholic acid-24glucuronide, CDA-24G [cytosol] => Deoxycholic acid-24glucuronide, CDA-24G [endoplasmic reticulum]. Glucuronidated Compound Transport (DCA-24g), no gene assigned. Closed in the default model.
- ATP [cytosol] + H2O [cytosol] + Deoxycholic acid-3glucuronide, CDA-3G [cytosol] => ADP [cytosol] + H+ [cytosol] + Pi [cytosol] + Deoxycholic acid-3glucuronide, CDA-3G [extracellular]. Glucuronidated bile acid excretion (DCA-3G), encoded by ABCC2 or ABCB11 or ABCC3 or ABCG2. PMID 10529008, 25210150. Closed in the default model.
- Deoxycholic acid-3glucuronide, CDA-3G [cytosol] => Deoxycholic acid-3glucuronide, CDA-3G [endoplasmic reticulum]. Glucuronidated Compound Transport (DCA-3G), no gene assigned. Closed in the default model.
- ATP [cytosol] + H2O [cytosol] + Hyocholic acid-24glucuronide, HCA-24G [cytosol] => ADP [cytosol] + H+ [cytosol] + Pi [cytosol] + Hyocholic acid-24glucuronide, HCA-24G [extracellular]. Glucuronidated bile acid excretion (HCA-24G), encoded by ABCC2 or ABCB11 or ABCC3 or ABCG2. PMID 10529008, 25210150. Closed in the default model.
- Hyocholic acid-24glucuronide, HCA-24G [cytosol] => Hyocholic acid-24glucuronide, HCA-24G [endoplasmic reticulum]. Glucuronidated Compound Transport (HCA-24G), no gene assigned. Closed in the default model.
- ATP [cytosol] + H2O [cytosol] + Hyocholic acid-6glucuronide, HCA-6G [cytosol] => ADP [cytosol] + H+ [cytosol] + Pi [cytosol] + Hyocholic acid-6glucuronide, HCA-6G [extracellular]. Glucuronidated bile acid excretion (HCA-6G), encoded by ABCC2 or ABCB11 or ABCC3 or ABCG2. PMID 10529008, 25210150. Closed in the default model.
- Hyocholic acid-6glucuronide, HCA-6G [cytosol] => Hyocholic acid-6glucuronide, HCA-6G [endoplasmic reticulum]. Glucuronidated Compound Transport (HCA-6G), no gene assigned. Closed in the default model.
- ATP [cytosol] + H2O [cytosol] + Hyodeoxycholic acid-24glucuronide, HDCA-24G [cytosol] => ADP [cytosol] + H+ [cytosol] + Pi [cytosol] + Hyodeoxycholic acid-24glucuronide, HDCA-24G [extracellular]. Glucuronidated bile acid excretion (HDCA-24G), encoded by ABCC2 or ABCB11 or ABCC3 or ABCG2. PMID 10529008, 25210150. Closed in the default model.
- Hyodeoxycholic acid-24glucuronide, HDCA-24G [cytosol] => Hyodeoxycholic acid-24glucuronide, HDCA-24G [endoplasmic reticulum]. Glucuronidated Compound Transport (HDCA-24G), no gene assigned. Closed in the default model.
- ATP [cytosol] + H2O [cytosol] + Hyodeoxycholic acid-6glucuronide, HDCA-6G [cytosol] => ADP [cytosol] + H+ [cytosol] + Pi [cytosol] + Hyodeoxycholic acid-6glucuronide, HDCA-6G [extracellular]. Glucuronidated bile acid excretion (HDCA-6G), encoded by ABCC2 or ABCB11 or ABCC3 or ABCG2. PMID 10529008, 25210150. Closed in the default model.
- Hyodeoxycholic acid-6glucuronide, HDCA-6G [cytosol] => Hyodeoxycholic acid-6glucuronide, HDCA-6G [endoplasmic reticulum]. Glucuronidated Compound Transport (HDCA-6G), no gene assigned. Closed in the default model.
- ATP [cytosol] + H2O [cytosol] + Lithocholic acid-24glucuronide, CDCA-24G [cytosol] => ADP [cytosol] + H+ [cytosol] + Pi [cytosol] + Lithocholic acid-24glucuronide, CDCA-24G [extracellular]. Glucuronidated bile acid excretion (LCA-24G), encoded by ABCC2 or ABCB11 or ABCC3 or ABCG2. PMID 10529008, 25210150. Closed in the default model.
- Lithocholic acid-24glucuronide, CDCA-24G [cytosol] => Lithocholic acid-24glucuronide, CDCA-24G [endoplasmic reticulum]. Glucuronidated Compound Transport (LCA-24G), no gene assigned. Closed in the default model.
- ATP [cytosol] + H2O [cytosol] + Lithocholic acid-3glucuronide, CDCA-3G [cytosol] => ADP [cytosol] + H+ [cytosol] + Pi [cytosol] + Lithocholic acid-3glucuronide, CDCA-3G [extracellular]. Glucuronidated bile acid excretion (LCA-3G), encoded by ABCC2 or ABCB11 or ABCC3 or ABCG2. PMID 10529008, 25210150. Closed in the default model.
- Lithocholic acid-3glucuronide, CDCA-3G [cytosol] => Lithocholic acid-3glucuronide, CDCA-3G [endoplasmic reticulum]. Glucuronidated Compound Transport (LCA-3G), no gene assigned. Closed in the default model.
- hyodeoxycholate [cytosol] => hyodeoxycholate [endoplasmic reticulum]. Bile salt transport (hyodeoxycholic acid), no gene assigned. PMID 15975683. Closed in the default model.
- 1-alpha,25-dihydroxyvitamin D2 [mitochondria] => 1-alpha,25-dihydroxyvitamin D2 [cytosol]. 1A25HVITD2tm, no gene assigned. Closed in the default model.
- 1-alpha,25-dihydroxyvitamin D2 [cytosol] => 1-alpha,25-dihydroxyvitamin D2 [extracellular]. 1A25HVITD2t, no gene assigned. Closed in the default model.
- H+ [inner mitochondria] => H+ [mitochondria]. Htmi, encoded by SLC25A14 or UCP1 or SLC25A27 or UCP3 or UCP2. Closed in the default model.
- biomass [cytosol] => biomass [extracellular]. MAR10023, no gene assigned.
- acyl-CoA pool [cytosol] <=> acyl-CoA pool [peroxisome]. acyl-CoA pool transport (Cytosol to Peroxisome), no gene assigned.
- TAG-chylomicron pool [cytosol] => TAG-chylomicron pool [extracellular]. TAG-chylomicron pool transport (Cytosol to Extracellular), no gene assigned.
- TAG-chylomicron pool [cytosol] <=> TAG-chylomicron pool [lysosome]. TAG-chylomicron pool transport (Cytosol to Lysosome), no gene assigned.
- 1,2-diacylglycerol-LD-PC pool [cytosol] => 1,2-diacylglycerol-LD-PC pool [Golgi apparatus]. 1,2-diacylglycerol-LD-PC pool transport(Cytosol to Golgi apparatus), no gene assigned. Closed in the default model.
- 1,2-diacylglycerol-LD-PC pool [cytosol] => 1,2-diacylglycerol-LD-PC pool [nucleus]. 1,2-diacylglycerol-LD-PC pool transport(Cytosol to Nucleus), no gene assigned. Closed in the default model.
- 1,2-diacylglycerol-LD-PC pool [cytosol] => 1,2-diacylglycerol-LD-PC pool [extracellular]. 1,2-diacylglycerol-LD-PC pool transport(Cytosol to Extracellular), no gene assigned. Closed in the default model.
- 1,2-diacylglycerol-LD-PI pool [cytosol] => 1,2-diacylglycerol-LD-PI pool [nucleus]. 1,2-diacylglycerol-LD-PI pool transport(Cytosol to Extracellular), no gene assigned. Closed in the default model.
- CDP-diacylglycerol-CL pool [cytosol] <=> CDP-diacylglycerol-CL pool [mitochondria]. CDP-diacylglycerol-CL pool transport(Cytosol to Mitochondria), no gene assigned.
- fatty acid-chylomicron pool [cytosol] => fatty acid-chylomicron pool [extracellular]. fatty acid-chylomicron pool transport(Cytosol to Extracellular), no gene assigned. Closed in the default model.
- fatty acid-VLDL pool [cytosol] => fatty acid-VLDL pool [extracellular]. fatty acid-VLDL pool transport(Cytosol to Extracellular), no gene assigned. Closed in the default model.
- phosphatidate-LD-PI pool [cytosol] => phosphatidate-LD-PI pool [mitochondria]. phosphatidate-LD-PI pool transport(Cytosol to Mitochondria), no gene assigned. Closed in the default model.
- phosphatidate-LD-PI pool [cytosol] => phosphatidate-LD-PI pool [endoplasmic reticulum]. phosphatidate-LD-PI pool transport(Cytosol to Endoplasmic reticulum), no gene assigned. Closed in the default model.
- [protein] [cytosol] <=> [protein] [endoplasmic reticulum]. protein transport (Cytosol to Endoplasmic reticulum), no gene assigned.
- N-formyl-L-glutamate [cytosol] => N-formyl-L-glutamate [extracellular]. N-formyl-L-glutamate transport (Cytosol to Extracellular), no gene assigned. Closed in the default model.
- ATP [cytosol] + H2O [cytosol] + taurodehydrocholic acid [cytosol] => ADP [cytosol] + H+ [cytosol] + Pi [cytosol] + taurodehydrocholic acid [extracellular]. MAR10100, encoded by ABCB11 or ABCC3. PMID 17404808, 19498215. Closed in the default model.
- ATP [cytosol] + H2O [cytosol] + taurohyocholic acid [cytosol] => ADP [cytosol] + H+ [cytosol] + Pi [cytosol] + taurohyocholic acid [extracellular]. MAR10101, encoded by ABCB11 or ABCC3. PMID 17404808, 19498215. Closed in the default model.
- ATP [cytosol] + H2O [cytosol] + glycohyocholic acid [cytosol] => ADP [cytosol] + H+ [cytosol] + Pi [cytosol] + glycohyocholic acid [extracellular]. MAR10102, encoded by ABCB11 or ABCC3. PMID 17404808, 19498215. Closed in the default model.
- ATP [cytosol] + H2O [cytosol] + glycodehydrocholic acid [cytosol] => ADP [cytosol] + H+ [cytosol] + Pi [cytosol] + glycodehydrocholic acid [extracellular]. MAR10109, encoded by ABCB11 or ABCC3. PMID 17404808, 19498215. Closed in the default model.
- ATP [cytosol] + H2O [cytosol] + tauro-omega-muricholic acid [cytosol] => ADP [cytosol] + H+ [cytosol] + Pi [cytosol] + tauro-omega-muricholic acid [extracellular]. MAR10117, encoded by ABCB11 or ABCC3. PMID 17404808, 19498215. Closed in the default model.
- ATP [cytosol] + H2O [cytosol] + glycohyodeoxycholic acid [cytosol] => ADP [cytosol] + H+ [cytosol] + Pi [cytosol] + glycohyodeoxycholic acid [extracellular]. MAR10126, encoded by ABCB11 or ABCC3. PMID 17404808, 19498215. Closed in the default model.
- activation-ppara [nucleus] => activation-ppara [cytosol]. MAR00025, encoded by ME1 or TRIB3 or SULT2A1 or HMGCS1 or G0S2 or SLC27A1 or GLIPR1 or RGL1 or TNFRSF21 or TIAM2 or PLIN2 or NPAS2 or TXNRD1. PMID 12505311, 14999402, 19710929, 17604218, 16476485, 18288277, 16503871, 10529898, 11330046. Closed in the default model.
- activation-ppara [cytosol] => activation-ppara [nucleus]. MAR00030, encoded by PDK4 or ABCB4 or FAS or SREBF1 or SCD or PLTP or SULT2A1 or CBX1 or CPT1A or APOA5 or EHHADH or ACADM or APOA1 or SLC27A1 or HMGCS2 or FADS2 or CD36 or MTTP or PLIN2 or FADS1 or ACSL1 or UGT2B4 or CPT2 or APOA2 or ACOX1 or FABP1 or ABCA1 or PLIN1 or PEX11A or SLC27A4 or GPD1 or ANGPTL4 or FASN or LPL or CIDEA or PNPLA2 or DGAT1 or PDIA2 or CYP4A11 or ACACA. PMID 12505311, 14999402, 19710929, 17604218, 16476485, 18288277, 16503871, 10529898, 11330046. Closed in the default model.
- 7alpha,12alpha-dihydroxycholest-4-en-3-one [endoplasmic reticulum] + ATP [endoplasmic reticulum] + H2O [endoplasmic reticulum] => 7alpha,12alpha-dihydroxycholest-4-en-3-one [cytosol] + ADP [endoplasmic reticulum] + H+ [endoplasmic reticulum] + Pi [endoplasmic reticulum]. MAR01592, no gene assigned. PMID 12543708. Closed in the default model.
- 7alpha,12alpha-dihydroxycholest-4-en-3-one [cytosol] => 7alpha,12alpha-dihydroxycholest-4-en-3-one [endoplasmic reticulum]. MAR01593, no gene assigned. PMID 12543708. Closed in the default model.
- 7alpha,12alpha-dihydroxycholest-4-en-3-one [cytosol] + ATP [cytosol] + H2O [cytosol] => ADP [cytosol] + H+ [cytosol] + Pi [cytosol] + 7alpha,12alpha-dihydroxycholest-4-en-3-one [extracellular]. Transport of 7Alpha, 12Alpha-Dihydroxycholest-4-En-3-One, Active Transport, encoded by ABCB11 or ABCC3 or ABCC11. PMID 19498215. Closed in the default model.
- guanidine [cytosol] => guanidine [extracellular]. MAR09581, encoded by SLC22A3 or SLC22A1. Closed in the default model.
- guanidine [extracellular] + H+ [extracellular] => guanidine [cytosol] + H+ [cytosol]. MAR09582, encoded by SLC47A1 or SLC47A2. Closed in the default model.
- metformin [cytosol] => metformin [extracellular]. MAR09583, encoded by SLC22A2 or SLC22A1. Closed in the default model.
- H+ [extracellular] + metformin [extracellular] => H+ [cytosol] + metformin [cytosol]. MAR09584, encoded by SLC47A1 or SLC47A2. Closed in the default model.
- cholesterol [cytosol] <=> cholesterol [extracellular]. MAR00018, encoded by NPC1L1.
- cholesterol-ester pool [extracellular] => cholesterol-ester pool [lysosome]. MAR00019, encoded by SCARB1.
- cholesterol-ester pool [lysosome] => cholesterol-ester pool [endoplasmic reticulum]. MAR03597, no gene assigned. Closed in the default model.
- cholesterol-ester pool [cytosol] <=> cholesterol-ester pool [endoplasmic reticulum]. MAR00020, no gene assigned.
- glycerol [cytosol] => glycerol [extracellular]. MAR00444, encoded by AQP7 or AQP3 or AQP7B. PMID 9124577. Closed in the default model.
- glycerol [extracellular] + H2O [extracellular] => glycerol [cytosol] + H2O [cytosol]. Water And Glycerol Transport by Aqp, encoded by AQP9 or AQP10 or AQP7 or AQP3. Closed in the default model.
- glycerol [cytosol] => glycerol [mitochondria]. MAR00446, no gene assigned. PMID 9124577. Closed in the default model.
- ATP [cytosol] + H2O [cytosol] + PE-LD pool [cytosol] => ADP [cytosol] + H+ [cytosol] + PE-LD pool [extracellular] + Pi [cytosol]. MAR00469, no gene assigned. PMID 12663868, 16622704, 17404808. Closed in the default model.
- ATP [cytosol] + H2O [cytosol] + PE-LD pool [extracellular] => ADP [cytosol] + H+ [cytosol] + PE-LD pool [cytosol] + Pi [cytosol]. Phosphatidylethanolamine Flippase (EC 3.6.3.1), encoded by ABCB4 or ATP8A1 or ATP10A. PMID 10198212, 10856717, 11353404. Closed in the default model.
- PE-LD pool [cytosol] => PE-LD pool [mitochondria]. MAR08528, no gene assigned. Closed in the default model.
- PE-LD pool [cytosol] => PE-LD pool [endoplasmic reticulum]. MAR00464, no gene assigned. Closed in the default model.
- ATP [cytosol] + H2O [cytosol] + PE-LD pool [cytosol] => ADP [cytosol] + H+ [cytosol] + PE-LD pool [mitochondria] + Pi [cytosol]. Phosphatidylethanolamine Flippase (EC 3.6.3.1), encoded by ATP8A1 or ATP10A. PMID 10198212, 10856717, 11353404. Closed in the default model.
- PE-LD pool [extracellular] <=> PE-LD pool [cytosol]. Phosphatidylethanolamine Transport (EC 2.3.1.12), no gene assigned. PMID 11591435, 12814641, 15599942, 1679347, 7487879, 8188243.
- ATP [endoplasmic reticulum] + cholesterol [endoplasmic reticulum] + H2O [endoplasmic reticulum] => ADP [endoplasmic reticulum] + cholesterol [cytosol] + H+ [endoplasmic reticulum] + Pi [endoplasmic reticulum]. MAR01910, no gene assigned. PMID 15209530. Closed in the default model.
- ATP [cytosol] + cholesterol [cytosol] + H2O [cytosol] => ADP [cytosol] + cholesterol [extracellular] + H+ [cytosol] + Pi [cytosol]. MAR01911, encoded by (ABCG5 and ABCG8) or ABCA1 or ABCG1. PMID 12663868, 16622704, 17404808. Closed in the default model.
- cholesterol + PAPS => cholesterol-sulfate + H+ + PAP in the cytosol. MAR01919 (EC 2.8.2.2), encoded by SULT2B1 or SULT1A3.
- cholesterol-sulfate [cytosol] => cholesterol-sulfate [endoplasmic reticulum]. MAR07949, no gene assigned. Closed in the default model.
- cholesterol-sulfate [cytosol] => cholesterol-sulfate [extracellular]. Transport of Cholesterol Sulfate, Extracellular Space, within Lipoproteins, no gene assigned. PMID 10998465.
- cholesterol [cytosol] <=> cholesterol [mitochondria]. MAR01915, no gene assigned.
- cholesterol [lysosome] <=> cholesterol [mitochondria]. MAR05046, encoded by STARD3.
- cholesterol [cytosol] => cholesterol [lysosome]. MAR01917, encoded by HDLBP or NPC1. Closed in the default model.
- cholesterol [lysosome] => cholesterol [endoplasmic reticulum]. MAR05045, no gene assigned. Closed in the default model.
- cholesterol [cytosol] <=> cholesterol [endoplasmic reticulum]. MAR01530, no gene assigned.
- cholesterol [endoplasmic reticulum] => cholesterol [mitochondria]. Cholesterol Intracellular Transport, no gene assigned. PMID 12370263, 12770731. Closed in the default model.
- ATP [endoplasmic reticulum] + cholesterol [endoplasmic reticulum] + H2O [endoplasmic reticulum] => ADP [endoplasmic reticulum] + cholesterol [extracellular] + H+ [endoplasmic reticulum] + Pi [endoplasmic reticulum]. ATP-Binding Cassette (ABC) Tcdb:3.A.1.204.5, encoded by ABCG5 and ABCG8. PMID 15209530. Closed in the default model.
- cholesterol [cytosol] => cholesterol [Golgi apparatus]. MAR01916, encoded by HDLBP or NPC1. Closed in the default model.
- ATP [cytosol] + cholesterol [Golgi apparatus] + H2O [cytosol] => ADP [cytosol] + cholesterol [cytosol] + H+ [cytosol] + Pi [cytosol]. MAR08661, encoded by ABCA1. Closed in the default model.
- fructose [cytosol] <=> fructose [extracellular]. MAR04321, encoded by SLC2A9 or SLC2A11 or SLC2A8 or SLC2A5 or SLC2A2 or SLC2A7. PMID 12750891.
- fructose [extracellular] + Na+ [extracellular] => fructose [cytosol] + Na+ [cytosol]. MAR08872, encoded by SLC5A9. Closed in the default model.
- adenosine [cytosol] + inosine [extracellular] => adenosine [extracellular] + inosine [cytosol]. MAR04844 (EC 2.3.1.85), encoded by FASN. PMID 1550832, 8438778. Closed in the default model.
- adenosine [extracellular] + Na+ [extracellular] => adenosine [cytosol] + Na+ [cytosol]. MAR04845, encoded by SLC28A2 or SLC28A1 or SLC28A3. PMID 12856181, 10772724. Closed in the default model.
- adenosine [cytosol] <=> adenosine [extracellular]. MAR05032, encoded by SLC29A1 or SLC29A4 or SLC29A2. PMID 12838422, 12006583, 14747464, 16595656, 17187757, 17279066, 7479738.
- adenosine [extracellular] + 2 Na+ [extracellular] => adenosine [cytosol] + 2 Na+ [cytosol]. MAR06355, encoded by SLC28A3. PMID 12856181. Closed in the default model.
- adenosine [cytosol] => adenosine [mitochondria]. MAR05031, encoded by SLC29A1. PMID 12838422, 12006583, 14747464, 16595656, 17187757, 17279066, 7479738. Closed in the default model.
- adenosine [cytosol] => adenosine [lysosome]. MAR07714, encoded by SLC29A3. Closed in the default model.
- adenosine [extracellular] + H+ [extracellular] => adenosine [cytosol] + H+ [cytosol]. Adenosine Transport Cnt3, encoded by SLC29A4 or SLC28A3. Closed in the default model.
- inosine [cytosol] => inosine [extracellular]. MAR05042, encoded by SLC29A1 or SLC29A2. PMID 12838422, 12006583, 14747464, 16595656, 17187757, 17279066, 7479738. Closed in the default model.
- inosine [extracellular] + Na+ [extracellular] => inosine [cytosol] + Na+ [cytosol]. MAR06353, encoded by SLC28A2 or SLC28A3. PMID 12856181, 10772724. Closed in the default model.
- inosine [extracellular] + 2 Na+ [extracellular] => inosine [cytosol] + 2 Na+ [cytosol]. MAR06357, encoded by SLC28A3. PMID 12856181. Closed in the default model.
- H+ [extracellular] + inosine [extracellular] => H+ [cytosol] + inosine [cytosol]. Inosine Transport in via Proton Symport, Reversible, encoded by SLC28A3. Closed in the default model.
- inositol [cytosol] <=> inositol [extracellular]. MAR04861, encoded by SLC2A13. PMID 10785372, 1313850, 1992775, 3085711, 7822436, 8240303.
- inositol [extracellular] + Na+ [extracellular] => inositol [cytosol] + Na+ [cytosol]. MAR08911, encoded by SLC5A3. Closed in the default model.
- inositol [cytosol] => inositol [endoplasmic reticulum]. MAR04860, no gene assigned. PMID 10785372, 1313850, 1992775, 3085711, 7822436, 8240303.
- inositol [extracellular] + 2 Na+ [extracellular] => inositol [cytosol] + 2 Na+ [cytosol]. MAR08912, encoded by SLC5A11 or SLC5A3. Closed in the default model.
- H+ [extracellular] + inositol [extracellular] => H+ [cytosol] + inositol [cytosol]. MAR09611, encoded by SLC2A13. Closed in the default model.
- ribose [cytosol] <=> ribose [extracellular]. MAR04958, no gene assigned. PMID 15234337.
- H+ [extracellular] + ribose [extracellular] => H+ [cytosol] + ribose [cytosol]. Ribose Transport in via Proton Symporter, no gene assigned. PMID 15234337. Closed in the default model.
- Na+ [extracellular] + thymidine [extracellular] => Na+ [cytosol] + thymidine [cytosol]. MAR04983, encoded by SLC28A1. PMID 12856181, 10772724. Closed in the default model.
- thymidine [cytosol] => thymidine [extracellular]. MAR05034, encoded by SLC29A1 or SLC29A2. PMID 12838422, 12006583, 14747464, 16595656, 17187757, 17279066, 7479738. Closed in the default model.
- 2 Na+ [extracellular] + thymidine [extracellular] => 2 Na+ [cytosol] + thymidine [cytosol]. MAR06356, encoded by SLC28A3. PMID 12856181. Closed in the default model.
- thymidine [cytosol] => thymidine [mitochondria]. MAR05033, encoded by SLC29A1. PMID 12838422, 12006583, 14747464, 16595656, 17187757, 17279066, 7479738. Closed in the default model.
- thymidine [cytosol] => thymidine [lysosome]. MAR07726, encoded by SLC29A3. Closed in the default model.
- H+ [extracellular] + thymidine [extracellular] <=> H+ [cytosol] + thymidine [cytosol]. Thymidine Transport in via Proton Symport Reversible, encoded by SLC28A3.
- nicotinate [cytosol] <=> nicotinate [extracellular]. MAR04989, no gene assigned. PMID 17928533.
- H+ [extracellular] + nicotinate [extracellular] => H+ [cytosol] + nicotinate [cytosol]. Transport of Nicotinate, encoded by SLC22A13. PMID 18411268, 15728713. Closed in the default model.
- Na+ [extracellular] + nicotinate [extracellular] => Na+ [cytosol] + nicotinate [cytosol]. Nicotinate Transport by Smct1, encoded by SLC5A8. Closed in the default model.
- creatine [cytosol] <=> creatine [extracellular]. MAR04992, encoded by SLC6A8. PMID 11165387, 12110547, 12145274, 15918910, 3896131, 9386672.
- creatine [extracellular] + 2 Na+ [extracellular] => creatine [cytosol] + 2 Na+ [cytosol]. MAR08429, encoded by SLC6A8. Closed in the default model.
- creatine [cytosol] => creatine [mitochondria]. MAR08428, no gene assigned. Closed in the default model.
- cytidine [cytosol] <=> cytidine [extracellular]. MAR05003, encoded by SLC29A1 or SLC29A2. PMID 12838422, 12006583, 14747464, 16595656, 17187757, 17279066, 7479738.
- cytidine [extracellular] + Na+ [extracellular] => cytidine [cytosol] + Na+ [cytosol]. MAR05038, encoded by SLC28A1. PMID 12856181, 10772724. Closed in the default model.
- cytidine [cytosol] <=> cytidine [mitochondria]. MAR07723, encoded by SLC29A1.
- cytidine [cytosol] => cytidine [nucleus]. MAR08447, no gene assigned. Closed in the default model.
- cytidine [cytosol] => cytidine [lysosome]. MAR07722, encoded by SLC29A3. Closed in the default model.
- cytidine [extracellular] + 2 Na+ [extracellular] => cytidine [cytosol] + 2 Na+ [cytosol]. MAR06361, encoded by SLC28A3. PMID 12856181. Closed in the default model.
- cytidine [extracellular] + H+ [extracellular] => cytidine [cytosol] + H+ [cytosol]. Cytidine Transport in via Proton Symport, Reversible, encoded by SLC28A3. Closed in the default model.
- deoxyuridine [cytosol] <=> deoxyuridine [extracellular]. MAR05008, encoded by SLC29A1 or SLC29A2. PMID 12838422, 12006583, 14747464, 16595656, 17187757, 17279066, 7479738.
- deoxyuridine [extracellular] + Na+ [extracellular] => deoxyuridine [cytosol] + Na+ [cytosol]. MAR06352, encoded by SLC28A2 or SLC28A1 or SLC28A3. PMID 12856181, 10772724. Closed in the default model.